One subsystem of model_An gapfilled from CarveMe reactions (pramotec/GSMN_chlamy), a genome-scale metabolic model of an organism or community that the file does not name: 7 reactions.
The model file names no subsystems; reactions are grouped by the subsystem or pathway that their identifiers have in BiGG, VMH, KEGG or MetaCyc, so a group may be only a fragment of its pathway.

1. ATP:nicotinamide-nucleotide adenylyltransferase, nucleus, EC 2.7.7.1, 2.7.7.18
   ATP + 2 H+ + Nicotinamide mononucleotide <=> NAD+ + Diphosphate  (nucleus)

2. deamido-NAD+:L-glutamine amido-ligase (AMP-forming), chloroplast, EC 6.3.5.1
   ATP + Deamino-NAD+ + L-Glutamine + H2O => AMP + L-Glutamate + 2 H+ + NAD+ + Diphosphate  (chloroplast)

3. NADPH:NAD+ oxidoreductase, EC 1.6.1.1, 1.6.1.2, 1.6.1.3
   NAD+ + NADPH <=> NADH + NADP+  (mitochondria)

4. NAD+ phosphohydrolase, EC 3.6.1.22, 3.6.1.9
   H2O + NAD+ => AMP + 3 H+ + Nicotinamide mononucleotide  (cytosol)

5. ATP:nicotinamide-nucleotide adenylyltransferase, EC 2.7.7.1, 2.7.7.18
   ATP + 2 H+ + Nicotinamide mononucleotide <=> NAD+ + Diphosphate  (cytosol)

6. nicotinamide phosphoribosyltransferase, EC 2.4.2.12
   Nicotinamide mononucleotide + Diphosphate <=> Nicotinamide + 5-Phospho-alpha-D-ribose 1-diphosphate  (cytosol)

7. NAPRTase (rev), EC 2.4.2.11
   H+ + Nicotinate + 5-Phospho-alpha-D-ribose 1-diphosphate <=> Nicotinate D-ribonucleotide + Diphosphate  (cytosol)

Subsystem: Nicotinate and nicotinamide metabolism